2-Oxocarboxylic acid metabolism - Auritidibacter ignavus
KEGG pathway aig01210
Organism: Auritidibacter ignavus (Prokaryotes > Bacteria > Actinomycetota > Auritidibacter)
Genes are placed on KEGG's reference pathway by orthology. The organism may not use every step.
Only part of this genome's gene assignments is listed here.
Class: Pathway map

2-Oxocarboxylic acids, also called 2-oxo acids and alpha-keto acids, are the most elementary set of metabolites that includes pyruvate (2-oxopropanoate), 2-oxobutanoate, oxaloacetate (2-oxosuccinate) and 2-oxoglutarate. This diagram illustrates the architecture of chain extension and modification reaction modules for 2-oxocarboxylic acids. The chain extension module RM001 is a tricarboxylic pathway where acetyl-CoA derived carbon is used to extend the chain length by one. The chain modification modules RM002 (including RM032) and RM033, together with a reductive amination step (RC00006 or RC00036), generate basic and branched-chain amino acids, respectively. The modification module RM030 is used in the biosynthesis of glucosinolates, a class of plant secondary metabolites, for conversion to oxime followed by addition of thio-glucose moiety. Furthermore, the chain extension from 2-oxoadipate to 2-oxosuberate is followed by coenzyme B biosynthesis in methonogenic archaea.

Valine/isoleucine biosynthesis, pyruvate => valine / 2-oxobutanoate => isoleucine (module M00019, complete in this genome):
Step 1: Pyruvate => (S)-2-Acetolactate. (S)-2-Acetolactate + CO2 <=> 2 Pyruvate (R00226, EC 2.2.1.6). Catalysed by acetolactate synthase I/II/III large subunit: QDX25_01240, QDX25_10645; acetolactate synthase I/III small subunit: ilvN (QDX25_01245).
Step 2: (S)-2-Acetolactate <=> 3-Hydroxy-3-methyl-2-oxobutanoic acid (R05071, EC 1.1.1.86). Catalysed by ketol-acid reductoisomerase: ilvC (QDX25_01250).
Step 3: 3-Hydroxy-3-methyl-2-oxobutanoic acid => (R)-2,3-Dihydroxy-3-methylbutanoate. (R)-2,3-Dihydroxy-3-methylbutanoate + NADP+ <=> 3-Hydroxy-3-methyl-2-oxobutanoic acid + NADPH + H+ (R04440, EC 1.1.1.86). Catalysed by ketol-acid reductoisomerase: ilvC.
- Alternative to steps 2-3: (S)-2-Acetolactate => (R)-2,3-Dihydroxy-3-methylbutanoate. (R)-2,3-Dihydroxy-3-methylbutanoate + NADP+ <=> (S)-2-Acetolactate + NADPH + H+ (R04439, EC 1.1.1.86). Catalysed by ketol-acid reductoisomerase: ilvC.
Step 4: (R)-2,3-Dihydroxy-3-methylbutanoate => 3-Methyl-2-oxobutanoic acid. (R)-2,3-Dihydroxy-3-methylbutanoate <=> 3-Methyl-2-oxobutanoic acid + H2O (R04441, EC 4.2.1.9). Catalysed by dihydroxy-acid dehydratase: ilvD (QDX25_01235).
Step 5: 3-Methyl-2-oxobutanoic acid <=> L-Valine. L-Valine + 2-Oxoglutarate <=> 3-Methyl-2-oxobutanoic acid + L-Glutamate (R01214, EC 2.6.1.42). Catalysed by branched-chain amino acid aminotransferase: QDX25_01270.
Step 6: New starting compound: 2-Oxobutanoate => (S)-2-Aceto-2-hydroxybutanoate. Pyruvate + 2-Oxobutanoate <=> (S)-2-Aceto-2-hydroxybutanoate + CO2 (R08648, EC 2.2.1.6). Catalysed by acetolactate synthase I/II/III large subunit: QDX25_01240, QDX25_10645; acetolactate synthase I/III small subunit: ilvN.
Step 7: (S)-2-Aceto-2-hydroxybutanoate <=> (R)-3-Hydroxy-3-methyl-2-oxopentanoate (R05069, EC 1.1.1.86). Catalysed by ketol-acid reductoisomerase: ilvC.
Step 8: (R)-3-Hydroxy-3-methyl-2-oxopentanoate => (R)-2,3-Dihydroxy-3-methylpentanoate. (R)-2,3-Dihydroxy-3-methylpentanoate + NADP+ <=> (R)-3-Hydroxy-3-methyl-2-oxopentanoate + NADPH + H+ (R05068, EC 1.1.1.86). Catalysed by ketol-acid reductoisomerase: ilvC.
Step 9: (R)-2,3-Dihydroxy-3-methylpentanoate => (S)-3-Methyl-2-oxopentanoic acid. (R)-2,3-Dihydroxy-3-methylpentanoate <=> (S)-3-Methyl-2-oxopentanoic acid + H2O (R05070, EC 4.2.1.9). Catalysed by dihydroxy-acid dehydratase: ilvD.
Step 10: (S)-3-Methyl-2-oxopentanoic acid <=> L-Isoleucine. L-Isoleucine + 2-Oxoglutarate <=> (S)-3-Methyl-2-oxopentanoic acid + L-Glutamate (R02199, EC 2.6.1.42). Catalysed by branched-chain amino acid aminotransferase: QDX25_01270.

Citrate cycle, first carbon oxidation, oxaloacetate => 2-oxoglutarate (module M00010, complete in this genome):
Step 1: Oxaloacetate + Acetyl-CoA => Citrate. Citrate + CoA <=> Acetyl-CoA + H2O + Oxaloacetate (R00351, EC 2.3.3.1). Catalysed by citrate synthase: QDX25_00300, QDX25_07380.
Step 2: Citrate => Isocitrate. Citrate <=> cis-Aconitate + H2O (R01325, EC 4.2.1.3). Catalysed by aconitate hydratase: acnA (QDX25_03865), QDX25_10030. Then: Isocitrate <=> cis-Aconitate + H2O (R01900, EC 4.2.1.3). Catalysed by aconitate hydratase: acnA, QDX25_10030. Alternatively: Citrate <=> Isocitrate (R01324, EC 4.2.1.3). Catalysed by aconitate hydratase: acnA, QDX25_10030.
Step 3: Isocitrate => 2-Oxoglutarate. Isocitrate + NADP+ <=> Oxalosuccinate + NADPH + H+ (R01899, EC 1.1.1.42). Catalysed by isocitrate dehydrogenase: QDX25_06665. Then: Oxalosuccinate <=> 2-Oxoglutarate + CO2 (R00268, EC 1.1.1.42). Catalysed by isocitrate dehydrogenase: QDX25_06665. Alternatively: Isocitrate + NADP+ <=> 2-Oxoglutarate + CO2 + NADPH + H+ (R00267, EC 1.1.1.42). Catalysed by isocitrate dehydrogenase: QDX25_06665.

Ornithine biosynthesis, glutamate => ornithine (module M00028, complete in this genome):
Step 1: L-Glutamate => N-Acetyl-L-glutamate. Acetyl-CoA + L-Glutamate <=> CoA + N-Acetyl-L-glutamate (R00259, EC 2.3.1.1). Catalysed by amino-acid N-acetyltransferase: QDX25_08485; glutamate N-acetyltransferase / amino-acid N-acetyltransferase: argJ (QDX25_04415).
Step 2: N-Acetyl-L-glutamate => N-Acetyl-L-glutamate 5-phosphate. ATP + N-Acetyl-L-glutamate <=> ADP + N-Acetyl-L-glutamate 5-phosphate (R02649, EC 2.7.2.8). Catalysed by acetylglutamate kinase: argB (QDX25_04410).
Step 3: N-Acetyl-L-glutamate 5-phosphate => N-Acetyl-L-glutamate 5-semialdehyde. N-Acetyl-L-glutamate 5-semialdehyde + Orthophosphate + NADP+ <=> N-Acetyl-L-glutamate 5-phosphate + NADPH + H+ (R03443, EC 1.2.1.38). Catalysed by N-acetyl-gamma-glutamyl-phosphate reductase: argC (QDX25_04420).
Step 4: N-Acetyl-L-glutamate 5-semialdehyde => N-Acetylornithine. N-Acetylornithine + 2-Oxoglutarate <=> N-Acetyl-L-glutamate 5-semialdehyde + L-Glutamate (R02283, EC 2.6.1.11). Catalysed by acetylornithine/N-succinyldiaminopimelate aminotransferase: QDX25_04405.
Step 5: N-Acetylornithine => L-Ornithine. N-Acetylornithine + L-Glutamate <=> L-Ornithine + N-Acetyl-L-glutamate (R02282, EC 2.3.1.35). Catalysed by glutamate N-acetyltransferase / amino-acid N-acetyltransferase: argJ.

Leucine biosynthesis, 2-oxoisovalerate => 2-oxoisocaproate (module M00432, complete in this genome):
Step 1: 3-Methyl-2-oxobutanoic acid + Acetyl-CoA => alpha-Isopropylmalate. alpha-Isopropylmalate + CoA <=> Acetyl-CoA + 3-Methyl-2-oxobutanoic acid + H2O (R01213, EC 2.3.3.13). Catalysed by 2-isopropylmalate synthase: leuA (QDX25_03175).
Step 2: alpha-Isopropylmalate => (2R,3S)-3-Isopropylmalate. alpha-Isopropylmalate <=> 2-Isopropylmaleate + H2O (R03968, EC 4.2.1.33). Catalysed by 3-isopropylmalate/(R)-2-methylmalate dehydratase large subunit: leuC (QDX25_01305); 3-isopropylmalate/(R)-2-methylmalate dehydratase small subunit: leuD (QDX25_01310). Then: (2R,3S)-3-Isopropylmalate <=> 2-Isopropylmaleate + H2O (R04001, EC 4.2.1.33). Catalysed by 3-isopropylmalate/(R)-2-methylmalate dehydratase large subunit: leuC; 3-isopropylmalate/(R)-2-methylmalate dehydratase small subunit: leuD.
Step 3: (2R,3S)-3-Isopropylmalate => 4-Methyl-2-oxopentanoate. (2R,3S)-3-Isopropylmalate + NAD+ <=> (2S)-2-Isopropyl-3-oxosuccinate + NADH + H+ (R04426, EC 1.1.1.85). Catalysed by 3-isopropylmalate dehydrogenase: QDX25_01265. Then: 4-Methyl-2-oxopentanoate + CO2 <=> (2S)-2-Isopropyl-3-oxosuccinate (R01652). Non-enzymatic.

Ectoine biosynthesis, aspartate => ectoine (module M00033, complete in this genome):
Step 1: L-Aspartate => 4-Phospho-L-aspartate. ATP + L-Aspartate <=> ADP + 4-Phospho-L-aspartate (R00480, EC 2.7.2.4). Catalysed by aspartate kinase: QDX25_07690.
Step 2: 4-Phospho-L-aspartate => L-Aspartate 4-semialdehyde. L-Aspartate 4-semialdehyde + Orthophosphate + NADP+ <=> 4-Phospho-L-aspartate + NADPH + H+ (R02291, EC 1.2.1.11). Catalysed by aspartate-semialdehyde dehydrogenase: asd (QDX25_12130).
Step 3: L-Aspartate 4-semialdehyde => L-2,4-Diaminobutanoate. L-Glutamate + L-Aspartate 4-semialdehyde <=> 2-Oxoglutarate + L-2,4-Diaminobutanoate (R06977, EC 2.6.1.76). Catalysed by diaminobutyrate-2-oxoglutarate transaminase: ectB (QDX25_11065).
Step 4: L-2,4-Diaminobutanoate => N(gamma)-Acetyldiaminobutyrate. L-2,4-Diaminobutanoate + Acetyl-CoA <=> N(gamma)-Acetyldiaminobutyrate + CoA (R06978, EC 2.3.1.178). Catalysed by L-2,4-diaminobutyric acid acetyltransferase: ectA (QDX25_11060).
Step 5: N(gamma)-Acetyldiaminobutyrate => Ectoine. N(gamma)-Acetyldiaminobutyrate <=> H2O + Ectoine (R06979, EC 4.2.1.108). Catalysed by L-ectoine synthase: QDX25_04710, QDX25_09300, QDX25_11070.

Isoleucine biosynthesis, pyruvate => 2-oxobutanoate (module M00535, partly present):
Step 1: Pyruvate => (R)-2-Methylmalate. Reaction R07399.
Step 2: (R)-2-Methylmalate => 2-Methylmaleate. (R)-2-Methylmalate <=> 2-Methylmaleate + H2O (R03896, EC 4.2.1.35). Catalysed by 3-isopropylmalate/(R)-2-methylmalate dehydratase large subunit: leuC; 3-isopropylmalate/(R)-2-methylmalate dehydratase small subunit: leuD.
Step 3: 2-Methylmaleate => D-erythro-3-Methylmalate. 2-Methylmaleate + H2O <=> D-erythro-3-Methylmalate (R03898, EC 4.2.1.35). Catalysed by 3-isopropylmalate/(R)-2-methylmalate dehydratase large subunit: leuC; 3-isopropylmalate/(R)-2-methylmalate dehydratase small subunit: leuD.
Step 4: D-erythro-3-Methylmalate => 2-Oxobutanoate. 2-Oxobutanoate + CO2 + NADH + H+ <=> D-erythro-3-Methylmalate + NAD+ (R00994, EC 1.1.1.85). Catalysed by 3-isopropylmalate dehydrogenase: QDX25_01265.

Further reactions:
- 2-Oxoglutarate <=> L-Glutamate. L-Alanine + 2-Oxoglutarate <=> Pyruvate + L-Glutamate (R00258, EC 2.6.1.2). Catalysed by alanine-synthesizing transaminase: QDX25_00055.
- Links 2-Oxoglutarate + L-Phenylalanine and L-Glutamate + Phenylpyruvate. L-Phenylalanine + 2-Oxoglutarate <=> Phenylpyruvate + L-Glutamate (R00694, EC 2.6.1.1). Catalysed by aspartate aminotransferase: QDX25_12195.
- Links 2-Oxoglutarate + L-Tyrosine and L-Glutamate + 3-(4-Hydroxyphenyl)pyruvate. L-Tyrosine + 2-Oxoglutarate <=> 3-(4-Hydroxyphenyl)pyruvate + L-Glutamate (R00734, EC 2.6.1.1). Catalysed by aspartate aminotransferase: QDX25_12195.
- 2-Oxoglutarate => Succinyl-CoA. 2-Oxoglutarate + CoA + NAD+ <=> Succinyl-CoA + CO2 + NADH + H+ (R08549, EC 1.2.1.105). Catalysed by dihydrolipoyl dehydrogenase: lpdA (QDX25_03990); multifunctional 2-oxoglutarate metabolism enzyme: QDX25_00865.
- 2-Oxoadipate => Glutaryl-CoA. 2-Oxoadipate + CoA + NAD+ <=> Glutaryl-CoA + CO2 + NADH + H+ (R01933, EC 1.2.1.-). Catalysed by dihydrolipoyl dehydrogenase: lpdA.
- Pyruvate => Acetyl-CoA. Pyruvate + CoA + NAD+ <=> Acetyl-CoA + CO2 + NADH + H+ (R00209, EC 1.2.1.104). Catalysed by pyruvate dehydrogenase E1 component: aceE (QDX25_01570); dihydrolipoyl dehydrogenase: lpdA; pyruvate dehydrogenase E2 component (dihydrolipoyllysine-residue acetyltransferase): sucB (QDX25_03995), QDX25_04340.
- 3-Methyl-2-oxobutanoic acid => 2-Methylpropanoyl-CoA. 3-Methyl-2-oxobutanoic acid + CoA + NAD+ <=> 2-Methylpropanoyl-CoA + CO2 + NADH + H+ (R01210, EC 1.2.1.25). Catalysed by 2-oxoisovalerate dehydrogenase E1 component subunit alpha: QDX25_03375, QDX25_10905; 2-oxoisovalerate dehydrogenase E1 component subunit beta: QDX25_03380, QDX25_10910; dihydrolipoyl dehydrogenase: lpdA; 2-oxoisovalerate dehydrogenase E2 component (dihydrolipoyl transacylase): QDX25_03385, QDX25_10915.
- 2-Oxobutanoate <=> (S)-2-Aminobutanoate. (S)-2-Aminobutanoate + 2-Oxoglutarate <=> 2-Oxobutanoate + L-Glutamate (R10991, EC 2.6.1.42). Catalysed by branched-chain amino acid aminotransferase: QDX25_01270.
- (S)-3-Methyl-2-oxopentanoic acid => (S)-2-Methylbutanoyl-CoA. (S)-3-Methyl-2-oxopentanoic acid + CoA + NAD+ <=> (S)-2-Methylbutanoyl-CoA + CO2 + NADH + H+ (R03171, EC 1.2.1.25). Catalysed by 2-oxoisovalerate dehydrogenase E1 component subunit alpha: QDX25_03375, QDX25_10905; 2-oxoisovalerate dehydrogenase E1 component subunit beta: QDX25_03380, QDX25_10910; dihydrolipoyl dehydrogenase: lpdA; 2-oxoisovalerate dehydrogenase E2 component (dihydrolipoyl transacylase): QDX25_03385, QDX25_10915.
- Oxaloacetate <=> L-Aspartate. L-Aspartate + 2-Oxoglutarate <=> Oxaloacetate + L-Glutamate (R00355, EC 2.6.1.1). Catalysed by aspartate aminotransferase: QDX25_12195.
- alpha-Isopropylmalate => (2R,3S)-3-Isopropylmalate. (2R,3S)-3-Isopropylmalate <=> alpha-Isopropylmalate (R10170, EC 4.2.1.33). Catalysed by 3-isopropylmalate/(R)-2-methylmalate dehydratase large subunit: leuC; 3-isopropylmalate/(R)-2-methylmalate dehydratase small subunit: leuD.
- (2R,3S)-3-Isopropylmalate => 4-Methyl-2-oxopentanoate. (2R,3S)-3-Isopropylmalate + NAD+ <=> 4-Methyl-2-oxopentanoate + CO2 + NADH + H+ (R10052, EC 1.1.1.85). Catalysed by 3-isopropylmalate dehydrogenase: QDX25_01265.
- 4-Methyl-2-oxopentanoate <=> L-Leucine. L-Leucine + 2-Oxoglutarate <=> 4-Methyl-2-oxopentanoate + L-Glutamate (R01090, EC 2.6.1.42). Catalysed by branched-chain amino acid aminotransferase: QDX25_01270.
- 4-Methyl-2-oxopentanoate => 3-Methylbutanoyl-CoA. 4-Methyl-2-oxopentanoate + CoA + NAD+ <=> 3-Methylbutanoyl-CoA + CO2 + NADH + H+ (R01651, EC 1.2.1.25). Catalysed by 2-oxoisovalerate dehydrogenase E1 component subunit alpha: QDX25_03375, QDX25_10905; 2-oxoisovalerate dehydrogenase E1 component subunit beta: QDX25_03380, QDX25_10910; dihydrolipoyl dehydrogenase: lpdA; 2-oxoisovalerate dehydrogenase E2 component (dihydrolipoyl transacylase): QDX25_03385, QDX25_10915.
- 2-(2'-Methylthio)ethylmalic acid <=> 3-(2'-Methylthio)ethylmalic acid (R08620, EC 4.2.1.170). Catalysed by 3-isopropylmalate/(R)-2-methylmalate dehydratase large subunit: leuC.
- Links 2-Oxo-5-methylthiopentanoic acid and Homomethionine. 2-Oxo-5-methylthiopentanoic acid + L-Amino acid <=> Homomethionine + 2-Oxo acid (R08622, EC 2.6.1.-). Catalysed by branched-chain amino acid aminotransferase: QDX25_01270.
- 2-(3'-Methylthio)propylmalic acid <=> 3-(3'-Methylthio)propylmalic acid (R08624, EC 4.2.1.170). Catalysed by 3-isopropylmalate/(R)-2-methylmalate dehydratase large subunit: leuC.
- Links 2-Oxo-6-methylthiohexanoic acid and Dihomomethionine. 2-Oxo-6-methylthiohexanoic acid + L-Amino acid <=> Dihomomethionine + 2-Oxo acid (R08626, EC 2.6.1.-). Catalysed by branched-chain amino acid aminotransferase: QDX25_01270.
- 2-(4'-Methylthio)butylmalic acid <=> 3-(4'-Methylthio)butylmalic acid (R08628, EC 4.2.1.170). Catalysed by 3-isopropylmalate/(R)-2-methylmalate dehydratase large subunit: leuC.
- 2-(5'-Methylthio)pentylmalic acid <=> 3-(5'-Methylthio)pentylmalic acid (R08634, EC 4.2.1.170). Catalysed by 3-isopropylmalate/(R)-2-methylmalate dehydratase large subunit: leuC.
- 2-(6'-Methylthio)hexylmalic acid <=> 3-(6'-Methylthio)hexylmalic acid (R08641, EC 4.2.1.170). Catalysed by 3-isopropylmalate/(R)-2-methylmalate dehydratase large subunit: leuC.
- 2-(7'-Methylthio)heptylmalic acid <=> 3-(7'-Methylthio)heptylmalic acid (R08645, EC 4.2.1.170). Catalysed by 3-isopropylmalate/(R)-2-methylmalate dehydratase large subunit: leuC.

Modules complete in this genome:
- Valine/isoleucine biosynthesis, pyruvate => valine / 2-oxobutanoate => isoleucine (M00019)
- Ornithine biosynthesis, glutamate => ornithine (M00028)
- Ectoine biosynthesis, aspartate => ectoine (M00033)
- Citrate cycle, first carbon oxidation, oxaloacetate => 2-oxoglutarate (M00010)
- Citrate cycle, second carbon oxidation, 2-oxoglutarate => oxaloacetate (M00011)
- Leucine biosynthesis, 2-oxoisovalerate => 2-oxoisocaproate (M00432)
- Pyruvate oxidation, pyruvate => acetyl-CoA (M00307)
